One subsystem of Post-synaptic neuron GSMM (SchroederLabWSU/ecMMU1868-TPS), a genome-scale metabolic model of Mus musculus: 16 reactions and 2 genes.

1. 24R-Vitamin D-25-hydroxylase (D2)
   25-Hydroxyvitamin D2 [mitochondrion] + H+ [mitochondrion] + NADPH [mitochondrion] + Oxygen [mitochondrion] + 7.89753 prot_Q3TP55 [cytoplasm] -> 24R,25-Dihyoxyvitamin D2 [mitochondrion] + H2O [mitochondrion] + NADP+ [mitochondrion]
   Genes: Cyp24a1

2. 1-alpha-Vitamin D-24,25-hydroxylase (D2)
   24R,25-Dihyoxyvitamin D2 [mitochondrion] + H+ [mitochondrion] + NADPH [mitochondrion] + Oxygen [mitochondrion] + 0.910841 prot_standard [cytoplasm] -> 1-Alpha,24R,25-Trihydroxyvitamin D2 [mitochondrion] + H2O [mitochondrion] + NADP+ [mitochondrion]

3. 24R-Vitamin D-25-hydroxylase (D3), EC 1.14.13.126
   Calcidiol [mitochondrion] + H+ [mitochondrion] + NADPH [mitochondrion] + Oxygen [mitochondrion] + 7.89753 prot_Q3TP55 [cytoplasm] -> (24R)-24,25-Dihydroxycalciol [mitochondrion] + H2O [mitochondrion] + NADP+ [mitochondrion]
   Genes: Cyp24a1

4. 1-alpha-Vitamin D-25-hydroxylase (D2)
   25-Hydroxyvitamin D2 [mitochondrion] + H+ [mitochondrion] + NADPH [mitochondrion] + Oxygen [mitochondrion] + 19.0464 prot_O35084 [cytoplasm] -> 1-Alpha,25-Dihydroxyvitamin D2 [mitochondrion] + H2O [mitochondrion] + NADP+ [mitochondrion]
   Genes: Cyp27b1

5. 1-alpha,24R,25-Vitamin D-hydroxylase (D2)
   1-Alpha,25-Dihydroxyvitamin D2 [mitochondrion] + H+ [mitochondrion] + NADPH [mitochondrion] + Oxygen [mitochondrion] + 0.910841 prot_standard [cytoplasm] -> 1-Alpha,24R,25-Trihydroxyvitamin D2 [mitochondrion] + H2O [mitochondrion] + NADP+ [mitochondrion]

6. 1-alpha-Vitamin D-25-hydroxylase (D3)
   Calcidiol [mitochondrion] + H+ [mitochondrion] + NADPH [mitochondrion] + Oxygen [mitochondrion] + 16.9761 prot_O35084 [cytoplasm] -> Calcitriol [mitochondrion] + H2O [mitochondrion] + NADP+ [mitochondrion]
   Genes: Cyp27b1

7. 1-alpha hydroxylation of 25-hydroxy vitamin D
   Calcidiol + H+ + NADPH + Oxygen + 16.9761 prot_O35084 -> Calcitriol + H2O + NADP+  (cytoplasm)
   Genes: Cyp27b1

8. Vitamin D3 25-hydroxylase, EC 1.14.13.159
   H+ + NADPH + Oxygen + 0.910841 prot_standard + Calciol -> Calcidiol + H2O + NADP+  (cytoplasm)

9. RE2240, EC 1.14.13.126
   Calcidiol + H+ + NADPH + Oxygen + 0.910841 prot_standard -> (24R)-24,25-Dihydroxycalciol + H2O + NADP+  (cytoplasm)

10. HMR 2114
   Cholesta-5,7-Dien-3Beta-Ol + 0.910841 prot_standard -> Calciol  (cytoplasm)

11. Vitamin D3 formation (reversible)
   0.910841 prot_standard + Calciol -> Previtamin D3  (cytoplasm)

12. Previtamin D3 formation (reversible)
   Previtamin D3 + 0.910841 prot_standard -> Cholesta-5,7-Dien-3Beta-Ol  (cytoplasm)

13. Previtamin D3 formation
   Cholesta-5,7-Dien-3Beta-Ol + 0.910841 prot_standard -> Previtamin D3  (cytoplasm)

14. Tachysterol 3 formation
   Previtamin D3 + 0.910841 prot_standard -> Tachysterol 3  (cytoplasm)

15. Tachysterol 3 formation (reversible)
   0.910841 prot_standard + Tachysterol 3 -> Previtamin D3  (cytoplasm)

16. Vitamin D3 formation
   Previtamin D3 + 0.910841 prot_standard -> Calciol  (cytoplasm)

Genes: Cyp24a1, Cyp27b1

Subsystem: Vitamin D metabolism